C_beijerinckii_791 (DriesClose/Validation-PaRMMoSaHN): fatty acid biosynthesis initiation (type I)
Organism: an organism or community that the file does not name
35 reactions and 13 genes.

1. Acetyl-CoA:carbon-dioxide ligase (ADP-forming), EC 6.4.1.2
   ATP + H2CO3 + Acetyl-CoA -> Phosphate + H+ + ADP + Malonyl-CoA  (cytosol)
   Genes: HFBJIN_05850 and HFBJIN_05855
   KEGG R00742; MetaNetX MNXR95219

2. Malonyl-CoA:[acyl-carrier-protein] S-malonyltransferase, EC 2.3.1.86
   Malonyl-CoA + ACP -> CoA + Malonyl-acyl-carrierprotein-  (cytosol)
   Genes: HFBJIN_05820 or HFBJIN_10905
   KEGG R01626; MetaNetX MNXR101421

3. Octanoyl-[acyl-carrier protein]:malonyl-[acyl-carrier-protein] C-acyltransferase (decarboxylating), EC 2.3.1.179, 2.3.1.41
   H+ + Octanoyl-ACP + Malonyl-acyl-carrierprotein- -> CO2 + 3-oxodecanoyl-acp + ACP  (cytosol)
   Genes: HFBJIN_05810 or HFBJIN_05830 or HFBJIN_10905 or HFBJIN_20365
   KEGG R04960; MetaNetX MNXR109251

4. (3R)-3-Hydroxydecanoyl-[acyl-carrier-protein]:NADP+ oxidoreductase, EC 2.3.1.86
   H+ + NADPH + 3-oxodecanoyl-acp -> NADP + (R)-3-Hydroxydecanoyl-[acyl-carrier protein]  (cytosol)
   Genes: HFBJIN_10905 or HFBJIN_12485 or HFBJIN_17465 or HFBJIN_19930
   KEGG R04534; MetaNetX MNXR94941

5. (3R)-3-Hydroxybutanoyl-[acyl-carrier-protein] hydro-lyase, EC 2.3.1.86
   (R)-3-Hydroxydecanoyl-[acyl-carrier protein] <-> H2O + (2E)-Decenoyl-[acp]  (cytosol)
   Genes: HFBJIN_05840 or HFBJIN_10905
   KEGG R04535; MetaNetX MNXR94876

6. Decanoyl-[acyl-carrier protein]:malonyl-CoA C-acyltransferase(decarboxylating, oxoacyl- and enoyl-reducing), EC 1.3.1.9
   H+ + NADH + (2E)-Decenoyl-[acp] -> NAD + Decanoyl-ACP  (cytosol)
   Genes: HFBJIN_10850 or HFBJIN_10905
   KEGG R04961; MetaNetX MNXR109252

7. Decanoyl-[acyl-carrier protein]:malonyl-[acyl-carrier-protein] C-acyltransferase (decarboxylating), EC 2.3.1.179, 2.3.1.41
   H+ + Decanoyl-ACP + Malonyl-acyl-carrierprotein- -> CO2 + 3-oxododecanoyl-acp + ACP  (cytosol)
   Genes: HFBJIN_05810 or HFBJIN_05830 or HFBJIN_10905 or HFBJIN_20365
   KEGG R04963; MetaNetX MNXR109254

8. (3R)-3-Hydroxydodecanoyl-[acyl-carrier-protein]:NADP+ oxidoreductase, EC 2.3.1.86
   NADP + D-3-Hydroxydodecanoyl-[acp] <-> H+ + NADPH + 3-oxododecanoyl-acp  (cytosol)
   Genes: HFBJIN_10905 or HFBJIN_12485 or HFBJIN_17465 or HFBJIN_19930
   KEGG R04964; MetaNetX MNXR94942

9. acetyl-CoA:[acyl-carrier-protein] S-acetyltransferase, EC 2.3.1.180
   Acetyl-CoA + ACP <-> CoA + Acetyl-ACP  (cytosol)
   Genes: HFBJIN_05810 or HFBJIN_10905
   KEGG R01624; MetaNetX MNXR95376

10. Acyl-[acyl-carrier-protein]:malonyl-[acyl-carrier-protein] C-acyltransferase (decarboxylating), EC 2.3.1.179, 2.3.1.41
   H+ + Malonyl-acyl-carrierprotein- + Acetyl-ACP -> CO2 + Acetoacetyl-ACP + ACP  (cytosol)
   Genes: HFBJIN_05810 or HFBJIN_05830 or HFBJIN_10905 or HFBJIN_20365
   KEGG R04355; MetaNetX MNXR100912

11. (3R)-3-Hydroxybutanoyl-[acyl-carrier protein]:NADP+ oxidoreductase, EC 2.3.1.86
   NADP + (R)-3-Hydroxybutanoyl-[acyl-carrier protein] <-> H+ + NADPH + Acetoacetyl-ACP  (cytosol)
   Genes: HFBJIN_10905 or HFBJIN_12485 or HFBJIN_17465 or HFBJIN_19930
   KEGG R04533; MetaNetX MNXR94951

12. Decanoyl-[acyl-carrier protein]:malonyl-CoA C-acyltransferase(decarboxylating, oxoacyl- and enoyl-reducing and thioester-hydrolysing), EC 2.3.1.86, 2.3.1.85
   H+ + NADPH + (2E)-Decenoyl-[acp] -> NADP + Decanoyl-ACP  (cytosol)
   Genes: HFBJIN_05825 or HFBJIN_10905 or HFBJIN_19930
   KEGG R04962; MetaNetX MNXR109253

13. Tetradecanoyl-[acyl-carrier protein]:malonyl-[acyl-carrier-protein] C-acyltransferase (decarboxylating), EC 2.3.1.179, 2.3.1.41
   H+ + Myristoyl-ACP + Malonyl-acyl-carrierprotein- -> CO2 + 3-oxohexadecanoyl-acp + ACP  (cytosol)
   Genes: HFBJIN_05810 or HFBJIN_05830 or HFBJIN_10905 or HFBJIN_20365
   KEGG R04968; MetaNetX MNXR109257

14. (3R)-3-Hydroxypalmitoyl-[acyl-carrier-protein]:NADP+ oxidoreductase, EC 2.3.1.86
   NADP + R-3-hydroxypalmitoyl-acyl-carrierprotein- <-> H+ + NADPH + 3-oxohexadecanoyl-acp  (cytosol)
   Genes: HFBJIN_10905 or HFBJIN_12485 or HFBJIN_17465 or HFBJIN_19930
   KEGG R04543; MetaNetX MNXR94946

15. dodecanoyl-[acyl-carrier-protein]:malonyl-[acyl-carrier-protein] C-acyltransferase (decarboxylating), EC 2.3.1.179, 2.3.1.41
   H+ + Dodecanoyl-ACP + Malonyl-acyl-carrierprotein- -> CO2 + 3-oxotetradecanoyl-acp + ACP  (cytosol)
   Genes: HFBJIN_05810 or HFBJIN_05830 or HFBJIN_10905 or HFBJIN_20365
   KEGG R04726; MetaNetX MNXR109082

16. (3R)-3-Hydroxytetradecanoyl-[acyl-carrier-protein]:NADP+ oxidoreductase, EC 2.3.1.86
   NADP + HMA <-> H+ + NADPH + 3-oxotetradecanoyl-acp  (cytosol)
   Genes: HFBJIN_10905 or HFBJIN_12485 or HFBJIN_17465 or HFBJIN_19930
   KEGG R04566; MetaNetX MNXR94944

17. butyryl-[acyl-carrier protein]:malonyl-[acyl-carrier-protein] C-acyltransferase (decarboxylating), EC 2.3.1.179, 2.3.1.41
   H+ + Butyryl-ACP + Malonyl-acyl-carrierprotein- -> CO2 + 3-Oxohexanoyl-[acp] + ACP  (cytosol)
   Genes: HFBJIN_05810 or HFBJIN_05830 or HFBJIN_10905 or HFBJIN_20365
   KEGG R04952; MetaNetX MNXR109245

18. (3R)-3-Hydroxyhexanoyl-[acyl-carrier-protein]:NADP+ oxidoreductase, EC 2.3.1.86
   NADP + D-3-Hydroxyhexanoyl-[acp] <-> H+ + NADPH + 3-Oxohexanoyl-[acp]  (cytosol)
   Genes: HFBJIN_10905 or HFBJIN_12485 or HFBJIN_17465 or HFBJIN_19930
   KEGG R04953; MetaNetX MNXR94952

19. hexanoyl-[acyl-carrier protein]:malonyl-[acyl-carrier-protein] C-acyltransferase (decarboxylating), EC 2.3.1.179, 2.3.1.41
   H+ + Hexanoyl-ACP + Malonyl-acyl-carrierprotein- -> CO2 + 3-oxooctanoyl-acp + ACP  (cytosol)
   Genes: HFBJIN_05810 or HFBJIN_05830 or HFBJIN_10905 or HFBJIN_20365
   KEGG R04957; MetaNetX MNXR109248

20. (3R)-3-Hydroxyoctanoyl-[acyl-carrier-protein]:NADP+ oxidoreductase, EC 2.3.1.86
   NADP + (R)-3-Hydroxyoctanoyl-[acyl-carrier protein] <-> H+ + NADPH + 3-oxooctanoyl-acp  (cytosol)
   Genes: HFBJIN_10905 or HFBJIN_12485 or HFBJIN_17465 or HFBJIN_19930
   KEGG R04536; MetaNetX MNXR94953

21. Butyryl-[acyl-carrier protein]:malonyl-CoA C-acyltransferase(decarboxylating, oxoacyl- and enoyl-reducing), EC 1.3.1.9
   H+ + NADH + But-2-enoyl-[acyl-carrier protein] -> NAD + Butyryl-ACP  (cytosol)
   Genes: HFBJIN_10850 or HFBJIN_10905
   KEGG R04429; MetaNetX MNXR108883

22. Dodecanoyl-[acyl-carrier protein]:malonyl-CoA C-acyltransferase(decarboxylating, oxoacyl- and enoyl-reducing), EC 1.3.1.9
   H+ + NADH + (2E)-Dodecenoyl-[acp] -> NAD + Dodecanoyl-ACP  (cytosol)
   Genes: HFBJIN_10850 or HFBJIN_10905
   KEGG R04724; MetaNetX MNXR109080

23. (3R)-3-Hydroxybutanoyl-[acyl-carrier-protein] hydro-lyase, EC 2.3.1.86
   D-3-Hydroxyhexanoyl-[acp] <-> H2O + (2E)-Hexenoyl-[acp]  (cytosol)
   Genes: HFBJIN_05840 or HFBJIN_10905
   KEGG R04954; MetaNetX MNXR94887

24. Hexanoyl-[acyl-carrier protein]:malonyl-CoA C-acyltransferase(decarboxylating, oxoacyl- and enoyl-reducing), EC 1.3.1.9
   H+ + NADH + (2E)-Hexenoyl-[acp] -> NAD + Hexanoyl-ACP  (cytosol)
   Genes: HFBJIN_10850 or HFBJIN_10905
   KEGG R04955; MetaNetX MNXR109246

25. Hexanoyl-[acyl-carrier protein]:oxoacyl- and enoyl-reducing and thioester-hydrolysing), EC 2.3.1.86, 2.3.1.85
   H+ + NADPH + (2E)-Hexenoyl-[acp] -> NADP + Hexanoyl-ACP  (cytosol)
   Genes: HFBJIN_05825 or HFBJIN_10905 or HFBJIN_19930
   KEGG R04956; MetaNetX MNXR109247

26. (3R)-3-Hydroxypalmitoyl-[acyl-carrier-protein] hydro-lyase, EC 2.3.1.86
   R-3-hydroxypalmitoyl-acyl-carrierprotein- <-> H2O + (2E)-Hexadecenoyl-[acp]  (cytosol)
   Genes: HFBJIN_05840 or HFBJIN_10905
   KEGG R04544; MetaNetX MNXR94881

27. Hexadecanoyl-[acyl-carrier protein]:malonyl-CoA C-acyltransferase(decarboxylating, oxoacyl- and enoyl-reducing), EC 1.3.1.9
   H+ + NADH + (2E)-Hexadecenoyl-[acp] -> NAD + hexadecanoyl-acp  (cytosol)
   Genes: HFBJIN_10850 or HFBJIN_10905
   KEGG R04969; MetaNetX MNXR109258

28. Hexadecanoyl-[acyl-carrier protein:malonyl-CoA C-acyltransferase(decarboxylating, oxoacyl- and enoyl-reducing and thioester-hydrolysing), EC 2.3.1.86, 2.3.1.85
   H+ + NADPH + (2E)-Hexadecenoyl-[acp] -> NADP + hexadecanoyl-acp  (cytosol)
   Genes: HFBJIN_05825 or HFBJIN_10905 or HFBJIN_19930
   KEGG R04970; MetaNetX MNXR109259

29. (3R)-3-Hydroxybutanoyl-[acyl-carrier-protein] hydro-lyase, EC 2.3.1.86
   (R)-3-Hydroxyoctanoyl-[acyl-carrier protein] -> H2O + (2E)-Octenoyl-[acp]  (cytosol)
   Genes: HFBJIN_05840 or HFBJIN_10905
   KEGG R04537; MetaNetX MNXR94888

30. Octanoyl-[acyl-carrier protein]:malonyl-CoA C-acyltransferase(decarboxylating, oxoacyl- and enoyl-reducing), EC 1.3.1.9
   H+ + NADH + (2E)-Octenoyl-[acp] -> NAD + Octanoyl-ACP  (cytosol)
   Genes: HFBJIN_10850 or HFBJIN_10905
   KEGG R04958; MetaNetX MNXR109249

31. Octanoyl-[acyl-carrier protein]:malonyl-CoA C-acyltransferase(decarboxylating, oxoacyl- and enoyl-reducing and thioester-hydrolysing), EC 2.3.1.86, 2.3.1.85
   H+ + NADPH + (2E)-Octenoyl-[acp] -> NADP + Octanoyl-ACP  (cytosol)
   Genes: HFBJIN_05825 or HFBJIN_10905 or HFBJIN_19930
   KEGG R04959; MetaNetX MNXR109250

32. (3R)-3-Hydroxypalmitoyl-[acyl-carrier-protein] hydro-lyase, EC 2.3.1.86
   HMA <-> H2O + (2E)-Tetradecenoyl-[acp]  (cytosol)
   Genes: HFBJIN_05840 or HFBJIN_10905
   KEGG R04568; MetaNetX MNXR94879

33. Tetradecanoyl-[acyl-carrier protein]:malonyl-CoA C-acyltransferase(decarboxylating, oxoacyl- and enoyl-reducing), EC 1.3.1.9
   H+ + NADH + (2E)-Tetradecenoyl-[acp] -> NAD + Myristoyl-ACP  (cytosol)
   Genes: HFBJIN_10850 or HFBJIN_10905
   KEGG R04966; MetaNetX MNXR109255

34. Tetradecanoyl-[acyl-carrier protein]:malonyl-CoA C-acyltransferase(decarboxylating, oxoacyl- and enoyl-reducing and thioester-hydrolysing), EC 2.3.1.86, 2.3.1.85
   H+ + NADPH + (2E)-Tetradecenoyl-[acp] -> NADP + Myristoyl-ACP  (cytosol)
   Genes: HFBJIN_05825 or HFBJIN_10905 or HFBJIN_19930
   KEGG R04967; MetaNetX MNXR109256

35. Dodecanoyl-[acyl-carrier protein]: malonyl-CoA C-acyltransferase(decarboxylating, oxoacyl- and enoyl-reducing and thioester-hydrolysing), EC 2.3.1.86, 2.3.1.85
   H+ + NADPH + (2E)-Dodecenoyl-[acp] -> NADP + Dodecanoyl-ACP  (cytosol)
   Genes: HFBJIN_05825 or HFBJIN_10905 or HFBJIN_19930
   KEGG R04725; MetaNetX MNXR109081

Genes: HFBJIN_05850, HFBJIN_05855, HFBJIN_10850, HFBJIN_10905, HFBJIN_05840, HFBJIN_12485, HFBJIN_17465, HFBJIN_19930, HFBJIN_05810, HFBJIN_05830, HFBJIN_20365, HFBJIN_05825, HFBJIN_05820